Reactions with no subsystem in Rubrobacter xylanophilus DSM 9941
Subsystem of EMBL GEMs Rubrobacter xylanophilus DSM 9941, a genome-scale metabolic model of Rubrobacter xylanophilus DSM 9941. It holds 26 reactions and 20 genes.

1. Alcohol dehydrogenase (propanol) (ALCD3), EC 1.1.1.202
   NAD+ + 1-Propanol <-> H+ + NADH + Propanal  (cytosol)
   Genes: WP_011564035.1

2. Cystathionine b synthase (CYSTS_2)
   L-Homocysteine + L-Serine -> H2O + L Cystathionine  (cytosol)

3. Cystathionine g lyase (CYSTGL_1)
   H2O + L Cystathionine -> 2-Oxobutanoate + L-Cysteine + Ammonium  (cytosol)
   Genes: WP_011565463.1

4. Cysteine lyase (nadph) (CYSLY3)
   L-Cysteine + H+ + NADPH -> L-Alanine + Hydrogen sulfide + NADP+  (cytosol)
   Genes: WP_041328290.1

5. Biomass reaction (Growth)
   0.000215957 10-Formyltetrahydrofolate + 0.497466 L-Alanine + 0.000215957 S-Adenosyl-L-methionine + 0.286451 L-Arginine + 0.233442 L-Asparagine + 0.233442 L-Aspartate + 52.4155 ATP + 0.00504062 Calcium + 0.00504062 Chloride + 0.000557809 CoA + 9.68419e-05 Co2+ + 0.129292 CTP + 0.000686609 Cu2+ + 0.0886878 L-Cysteine + 0.0253397 DATP + 0.0261638 DCTP + 0.0261638 DGTP + 0.0253397 DTTP + 0.000215957 FAD + 0.00650293 Fe2+ + 0.00756142 Fe3+ + 0.254849 L-Glutamine + 0.254849 L-Glutamate + 0.59329 Glycine + 0.208303 GTP + 47.0666 H2O + 0.0917461 L-Histidine + 0.281354 L-Isoleucine + 0.189029 Potassium + 0.436303 L-Leucine + 0.332324 L-Lysine + 0.148832 L-Methionine + 0.00840103 Magnesium + 0.000215957 5,10-Methylenetetrahydrofolate + 0.000669178 Mn2+ + 9.68419e-05 Menaquinol 8 + 0.00177318 NAD+ + 0.000432883 NADP+ + 0.179414 L-Phenylalanine + 0.214074 L-Proline + 0.000215957 Pyridoxal 5'-phosphate + 0.000215957 Riboflavin + 0.208977 L-Serine + 0.004201 Sulfate + 0.000215957 5,6,7,8-Tetrahydrofolate + 0.000215957 Thiamine diphosphate + 0.245675 L-Threonine + 0.0550478 L-Tryptophan + 0.133541 L-Tyrosine + 0.0968419 Undecaprenyl-diphospho-N-acetylmuramoyl-(N-acetylglucosamine)-L-ala-D-glu-meso-2,6-diaminopimeloyl-D-ala-D-ala + 0.139553 UTP + 0.409798 L-Valine + 0.000330231 Zinc -> 52.2462 ADP + 52.2462 H+ + 52.242 Phosphate + 0.749462 Diphosphate  (cytosol)

6. SCYSSL (SCYSSL_1)
   2 Reduced glutathione + S-Sulfo-L-cysteine <-> L-Cysteine + Oxidized glutathione + H+ + Sulfite  (cytosol)

7. 3 hydroxyacyl CoA dehydratase  3 hydroxydodecanoyl CoA (ECOAH5_2)
   (S)-3-Hydroxydodecanoyl-CoA <-> H2O + Trans Dodec 2 enoyl CoA  (cytosol)
   Genes: WP_011563366.1 or WP_011564725.1

8. NAD(P)H-flavin oxidoreductase (FLDO), EC 1.5.1.39
   Reduced FMN + NADP+ -> FMN + H+ + NADPH  (cytosol)
   Genes: WP_011564759.1

9. Glutaredoxin reductase (GRXR), EC 1.8.4.2
   Glutaredoxin (oxidized) + 2 Reduced glutathione -> Glutaredoxin (reduced) + Oxidized glutathione  (cytosol)
   Genes: WP_011564232.1 or WP_011564588.1 or WP_011565041.1

10. 3 hydroxyacyl CoA dehydrogenase  acetoacetyl CoA (HACD1_2)
   Acetoacetyl-CoA + H+ + NADH <-> NAD+ + S 3 Hydroxybutyryl CoA  (cytosol)
   Genes: WP_011564737.1 or WP_011565017.1

11. 3 hydroxyacyl CoA dehydratase  3 hydroxybutanoyl CoA (ECOAH1_2)
   S 3 Hydroxybutyryl CoA <-> Crotonoyl-CoA + H2O  (cytosol)
   Genes: WP_011563366.1 or WP_011564725.1

12. HOPNTAL3, EC 4.1.3.39
   4-Hydroxy-2-oxopentanoate -> Acetaldehyde + Pyruvate  (cytosol)

13. L-alanine dehydrogenase (ALAD_syn), EC 1.4.1.1
   H+ + NADH + Ammonium + Pyruvate -> L-Alanine + H2O + NAD+  (cytosol)
   Genes: WP_011565827.1

14. IMP cyclohydrolase (ICH), EC 3.5.4.10
   5-Formamido-1-(5-phospho-D-ribosyl)imidazole-4-carboxamide -> H2O + IMP  (cytosol)
   Genes: WP_011563984.1

15. Acetohydroxy acid isomeroreductase (KARA1i), EC 1.1.1.86
   (S)-2-Acetolactate + H+ + NADPH -> (R)-2,3-Dihydroxy-3-methylbutanoate + NADP+  (cytosol)
   Genes: WP_011566039.1

16. 3-ketoacyl-CoA thiolase (KAT2), EC 2.3.1.9
   3-Oxohexanoyl-CoA + CoA -> Acetyl-CoA + Butanoyl-CoA  (cytosol)
   Genes: WP_011565301.1 or WP_011565394.1

17. Hydroxymethylglutaryl CoA synthase (ir) (HMGCOASi), EC 2.3.3.10
   Acetoacetyl-CoA + Acetyl-CoA + H2O -> CoA + H+ + Hydroxymethylglutaryl CoA  (cytosol)

18. 3-ketoacyl-CoA thiolase (KAT3), EC 2.3.1.9
   3-Oxooctanoyl-CoA + CoA -> Acetyl-CoA + Hexanoyl-CoA (n-C6:0CoA)  (cytosol)
   Genes: WP_011565301.1 or WP_011565394.1

19. 3-ketoacyl-CoA thiolase (KAT4), EC 2.3.1.9
   3-Oxodecanoyl-CoA + CoA -> Acetyl-CoA + Octanoyl-CoA (n-C8:0CoA)  (cytosol)
   Genes: WP_011565301.1 or WP_011565394.1

20. 3-ketoacyl-CoA thiolase (KAT5), EC 2.3.1.9
   3-Oxododecanoyl-CoA + CoA -> Acetyl-CoA + Decanoyl-CoA (n-C10:0CoA)  (cytosol)
   Genes: WP_011565301.1 or WP_011565394.1

21. 3-ketoacyl-CoA thiolase (KAT6), EC 2.3.1.9
   3-Oxotetradecanoyl-CoA + CoA -> Acetyl-CoA + Dodecanoyl-CoA (n-C12:0CoA)  (cytosol)
   Genes: WP_011565301.1 or WP_011565394.1

22. 3-ketoacyl-CoA thiolase (KAT7), EC 2.3.1.9
   3-Oxohexadecanoyl-CoA + CoA -> Acetyl-CoA + Tetradecanoyl-CoA (n-C14:0CoA)  (cytosol)
   Genes: WP_011565301.1 or WP_011565394.1

23. Methylmalonate semialdehyde dehydrogenase (MMSAD1_1)
   CoA + NAD+ + 2R 2 Methyl 3 oxopropanoate -> CO2 + NADH + Propanoyl-CoA  (cytosol)
   Genes: WP_011564693.1

24. Phosphoglycerate kinase (PGK_1)
   3-Phospho-D-glyceroyl phosphate + ADP <-> 3-Phospho-D-glycerate + ATP  (cytosol)
   Genes: WP_011564966.1

25. PPGKr, EC 3.1.3.9
   D-Glucose 6-phosphate + H2O -> D-Glucose + Phosphate  (cytosol)
   Genes: WP_011564156.1

26. Succinyldiaminopimelate transaminase (SDPTAi), EC 2.6.1.17
   L-Glutamate + N-Succinyl-2-L-amino-6-oxoheptanedioate -> 2-Oxoglutarate + N-Succinyl-LL-2,6-diaminoheptanedioate  (cytosol)
   Genes: WP_011565808.1

Genes: WP_011565827.1, WP_011564035.1, WP_041328290.1, WP_011565463.1, WP_011563366.1, WP_011564725.1, WP_011564759.1, WP_011564232.1, WP_011564588.1, WP_011565041.1, WP_011564737.1, WP_011565017.1, WP_011563984.1, WP_011566039.1, WP_011565301.1, WP_011565394.1, WP_011564693.1, WP_011564966.1, WP_011564156.1, WP_011565808.1